1950427.0 (lanl/friendlyNets): Glycerophospholipid metabolism
Organism: Bacteroidales bacterium UBA1745
3 reactions and 2 genes.
The model file names no subsystems; reactions are grouped by the subsystem or pathway that their identifiers have in BiGG, VMH, KEGG or MetaCyc, so a group may be only a fragment of its pathway.

- NADP + Glycerol-3-phosphate <-> NADPH + H+ + Glycerone-phosphate in the cytosol. sn-Glycerol-3-phosphate:NADP+ 2-oxidoreductase (EC 1.1.1.94), encoded by MDA3822087.1.
- NAD + Glycerol-3-phosphate <-> NADH + H+ + Glycerone-phosphate in the cytosol. sn-Glycerol-3-phosphate:NAD+ 2-oxidoreductase (EC 1.1.1.8, 1.1.1.94), encoded by MDA3822087.1.
- FAD + H+ + Glycerol-3-phosphate <-> Glycerone-phosphate + FADH2 in the cytosol. sn-Glycerol-3-phosphate:(acceptor) 2-oxidoreductase (EC 1.1.5.3, 1.1.99.5), encoded by MDA3821219.1.

Genes: MDA3822087.1, MDA3821219.1